Fructose and mannose metabolism in an organism or community that the file does not name
Subsystem of target_model_Cluster09_nrps_t1pks (kaist-sbml/gem), a genome-scale metabolic model of an organism or community that the file does not name. It holds 8 reactions and 9 genes.

1. alpha-D-Glucose aldose-ketose-isomerase
   alpha-D-glucose <=> D-Fructose  (cytoplasm)
   Genes: SAP1_RS27500 or SAP1_RS09405 or SAP1_RS27475 or SAP1_RS11670 or SAP1_RS09655 or SAP1_RS24415

2. protein-N(pi)-phosphohistidine:D-fructose 1-phosphotransferase
   D-Fructose 1-phosphate + Protein <=> Protein + D-Fructose  (cytoplasm)
   Genes: SAP1_RS20335

3. protein-N(pi)-phosphohistidine:L-sorbose 1-phosphotransferase
   keto-L-sorbose + Protein <=> Protein + Sorbose  (cytoplasm)
   Genes: SAP1_RS20335

4. protein-N(pi)-phosphohistidine:mannitol 1-phosphotransferase
   D-Mannitol + Protein <=> D-mannitol 1-phosphate + Protein  (cytoplasm)
   Genes: SAP1_RS20335

5. protein-N(pi)-phosphohistidine:D-mannose 6-phosphotransferase
   Protein + D-Mannose <=> D-Mannose 6-phosphate + Protein  (cytoplasm)
   Genes: SAP1_RS20335

6. protein-N(pi)-phosphohistidine:D-sorbitol 6-phosphotransferase
   D-Sorbitol + Protein <=> Protein + D-glucitol 6-phosphate  (cytoplasm)
   Genes: SAP1_RS20335

7. D-mannose-6-phosphate aldose-ketose-isomerase
   beta-D-fructofuranose 6-phosphate(2-) <=> D-Mannose 6-phosphate  (cytoplasm)
   Genes: SAP1_RS26110

8. Poly(beta-D-1,4-mannuronide) lyase
   (Alginate)n <=> Oligouronide  (cytoplasm)
   Genes: SAP1_RS04490